Pentose phosphate pathway in an organism or community that the file does not name
Subsystem of iBT721_v2 (areias03/tmCOM), a genome-scale metabolic model of an organism or community that the file does not name. It holds 7 reactions.
The model file names no subsystems; reactions are grouped by the subsystem or pathway that their identifiers have in BiGG, VMH, KEGG or MetaCyc, so a group may be only a fragment of its pathway.

1. Ribose-5-phosphate isomerase (RPI), EC 5.3.1.6
   alpha D Ribose 5 phosphate <-> D Ribulose 5 phosphate  (cytosol)

2. Ribulose 5-phosphate 3-epimerase (RPE), EC 5.1.3.1
   D Ribulose 5 phosphate <-> D Xylulose 5 phosphate  (cytosol)

3. PKL
   D Xylulose 5 phosphate + Phosphate <-> Glyceraldehyde 3 phosphate + H2O + Acetyl phosphate  (cytosol)

4. Transketolase (TKT2), EC 2.2.1.1
   D Erythrose 4 phosphate + D Xylulose 5 phosphate <-> D Fructose 6 phosphate + Glyceraldehyde 3 phosphate  (cytosol)

5. Transketolase (TKT1), EC 2.2.1.1
   alpha D Ribose 5 phosphate + D Xylulose 5 phosphate <-> Sedoheptulose 7 phosphate + Glyceraldehyde 3 phosphate  (cytosol)

6. 6-phosphogluconolactonase (PGL), EC 3.1.1.31
   H2O + 6 phospho D glucono 1 5 lactone -> H + 6 Phospho D gluconate  (cytosol)

7. Glucose 6 phosphate isomerase (G6PI), EC 5.1.3.15, 5.3.1.9
   D Glucose 6 phosphate <-> beta D glucose 6 phosphate  (cytosol)